One subsystem of blankName (QuantitativeBiology/ai-hackathon-humangem), a genome-scale metabolic model of Homo sapiens: 27 reactions and 12 genes.

- GTP + H2O => 6-[(1S,2R)-1,2-dihydroxy-3-triphosphooxypropyl]-7,8-dihydropterin + formate + H+ in the cytosol. GTP 7,8-8,9-dihydrolase (EC 3.5.4.16), encoded by GCH1. PMID 10727395.
- 6-[(1S,2R)-1,2-dihydroxy-3-triphosphooxypropyl]-7,8-dihydropterin => 6-pyruvoyltetrahydropterin + triphosphate in the cytosol. 2-amino-4-hydroxy-6-(erythro-1,2,3-trihydroxypropyl) dihydropteridine triphosphate lyase (EC 4.2.3.12), encoded by PTS. PMID 7493990.
- 6-pyruvoyltetrahydropterin + 2 H+ + 2 NADPH <=> 2 NADP+ + tetrahydrobiopterin in the cytosol. tetrahydrobiopterin:NADP+ oxidoreductase (6-pyruvoyltetrahydropterin-forming) (EC 1.1.1.153), encoded by SPR.
- dihydrobiopterin + H+ + NADPH <=> NADP+ + tetrahydrobiopterin in the cytosol. 5,6,7,8-tetrahydrobiopterin:NADP+ oxidoreductase (EC 1.5.1.34), encoded by QDPR. PMID 7317032.
- O2 + tetrahydrobiopterin + tryptophan => 5-hydroxy-L-tryptophan + dihydrobiopterin + H2O in the cytosol. L-Tryptophan, Tetrahydrobiopterin:Oxygen Oxidoreductase (5-Hydroxylating) (EC 1.14.16.4), encoded by TPH1 or TPH2.
- 5-methyl-THF + dihydrobiopterin => 5,10-methylene-THF + H+ + tetrahydrobiopterin in the cytosol. MAR08740, no gene assigned.
- 6-pyruvoyltetrahydropterin + H+ + NADPH => 6-lactoyl-5,6,7,8-tetrahydropterin + NADP+ in the cytosol. 6-Lactoyl-5,6,7,8-tetrahydropterin:NADP+ 2'-oxidoreductase (EC 1.1.1.153, 1.1.1.220), encoded by SPR. PMID 1883349, 2511841.
- 6-lactoyl-5,6,7,8-tetrahydropterin + H+ + NADPH => NADP+ + tetrahydrobiopterin in the cytosol. tetrahydrobiopterin:NADP+ oxidoreductase (EC 1.1.1.153), encoded by SPR. PMID 1883349.
- 6-[(1S,2R)-1,2-dihydroxy-3-triphosphooxypropyl]-7,8-dihydropterin + 3 H2O => dihydroneopterin + 2 H+ + 3 Pi in the cytosol. 7,8-dihydroneopterin-3'-triphosphate phosphohydrolase (alkaline optimum) (EC 3.1.3.1), encoded by ALPL or ALPP or ALPG or ALPI. PMID 1730777.
- 2,5-diamino-6-(5-triphosphoryl-3,4-trihydroxy-2-oxopentyl)-amino-4-oxopyrimidine <=> 6-[(1S,2R)-1,2-dihydroxy-3-triphosphooxypropyl]-7,8-dihydropterin + H2O in the cytosol. 2-amino-4-hydroxy-6-(erythro-1,2,3-trihydroxypropyl) dihydropteridine triphosphate hydrolase (EC 3.5.4.16), encoded by GCH1. PMID 10727395.
- 2,5-diaminopyrimidine nucleoside triphosphate + formate + H+ <=> formamidopyrimidine nucleoside triphosphate + H2O in the cytosol. formamidopyrimidine nucleoside triphosphate amidohydrolase (EC 3.5.4.16), encoded by GCH1. PMID 10727395.
- GTP + H2O => 6-[(1S,2R)-1,2-dihydroxy-3-triphosphooxypropyl]-7,8-dihydropterin + formate + H+ in the nucleus. GTP 7,8-8,9-dihydrolase (EC 3.5.4.16), encoded by GCH1. PMID 10727395.
- 2,5-diamino-6-(5-triphosphoryl-3,4-trihydroxy-2-oxopentyl)-amino-4-oxopyrimidine <=> 6-[(1S,2R)-1,2-dihydroxy-3-triphosphooxypropyl]-7,8-dihydropterin + H2O in the nucleus. 2-amino-4-hydroxy-6-(erythro-1,2,3-trihydroxypropyl) dihydropteridine triphosphate hydrolase (EC 3.5.4.16), encoded by GCH1. PMID 10727395.
- 6-[(1S,2R)-1,2-dihydroxy-3-triphosphooxypropyl]-7,8-dihydropterin => 6-pyruvoyltetrahydropterin + triphosphate in the nucleus. 2-amino-4-hydroxy-6-(erythro-1,2,3-trihydroxypropyl) dihydropteridine triphosphate lyase (EC 4.2.3.12), encoded by PTS.
- 6-pyruvoyltetrahydropterin + 2 H+ + 2 NADPH => 2 NADP+ + tetrahydrobiopterin in the nucleus. tetrahydrobiopterin:NADP+ oxidoreductase (6-pyruvoyltetrahydropterin-forming) (EC 1.1.1.153), encoded by SPR.
- 2,5-diaminopyrimidine nucleoside triphosphate + formate + H+ <=> formamidopyrimidine nucleoside triphosphate + H2O in the nucleus. formamidopyrimidine nucleoside triphosphate amidohydrolase (EC 3.5.4.16), encoded by GCH1. PMID 10727395.
- GTP + H2O => formamidopyrimidine nucleoside triphosphate in the cytosol. GTP 8,9-hydrolase (EC 3.5.4.16), encoded by GCH1. PMID 10727395.
- GTP + H2O => formamidopyrimidine nucleoside triphosphate in the nucleus. GTP 8,9-hydrolase (EC 3.5.4.16), encoded by GCH1. PMID 10727395.
- 4alpha-hydroxytetrahydrobiopterin <=> H2O + O2-4a-cyclic-tetrahydrobiopterin in the cytosol. MAR04539 (EC 4.2.1.96), encoded by PCBD2 or PCBD1. PMID 10727395, 8921004, 10727395, 10727395, 10727395.
- O2-4a-cyclic-tetrahydrobiopterin <=> quinonoid dihydrobiopterin in the cytosol. MAR04541 (EC 4.2.1.96), encoded by PCBD2 or PCBD1.
- 4alpha-hydroxytetrahydrobiopterin <=> H2O + quinonoid dihydrobiopterin in the cytosol. 4a-hydroxytetrahydrobiopterin hydro-lyase (EC 4.2.1.96), encoded by PCBD2 or PCBD1. PMID 1988938, 1355046, 10727395.
- 4alpha-hydroxytetrahydrobiopterin <=> H2O + O2-4a-cyclic-tetrahydrobiopterin in the nucleus. MAR04540 (EC 4.2.1.96), encoded by PCBD2 or PCBD1. PMID 10727395, 8921004, 10727395, 10727395, 10727395.
- O2-4a-cyclic-tetrahydrobiopterin <=> quinonoid dihydrobiopterin in the nucleus. MAR04542 (EC 4.2.1.96), encoded by PCBD2 or PCBD1. PMID 8921004.
- 4alpha-hydroxytetrahydrobiopterin <=> H2O + quinonoid dihydrobiopterin in the nucleus. 4a-hydroxytetrahydrobiopterin hydro-lyase (EC 4.2.1.96), encoded by PCBD2 or PCBD1. PMID 1988938, 1355046, 10727395.
- 2,5-diamino-6-(5-triphosphoryl-3,4-trihydroxy-2-oxopentyl)-amino-4-oxopyrimidine <=> 2,5-diaminopyrimidine nucleoside triphosphate in the cytosol. 2,5-diaminopyrimidine nucleoside triphosphate mutase (EC 3.5.4.16), encoded by GCH1. PMID 10727395.
- 2,5-diamino-6-(5-triphosphoryl-3,4-trihydroxy-2-oxopentyl)-amino-4-oxopyrimidine <=> 2,5-diaminopyrimidine nucleoside triphosphate in the nucleus. 2,5-diaminopyrimidine nucleoside triphosphate mutase (EC 3.5.4.16), encoded by GCH1. PMID 10727395.
- 4alpha-hydroxytetrahydrobiopterin => dihydrobiopterin + H2O in the cytosol. 4a-hydroxytetrahydrobiopterin hydro-lyase (EC 4.2.1.96), encoded by PCBD2 or PCBD1.

Genes: GCH1, PTS, SPR, QDPR, PCBD2, PCBD1, ALPL, ALPP, ALPG, ALPI, TPH1, TPH2

Subsystem: Biopterin metabolism